Pathway: Metabolic pathways - Streptomyces pluripotens (part 5 of 9)
KEGG pathway splu01100
Organism: Streptomyces pluripotens (Prokaryotes > Bacteria > Actinomycetota > Streptomyces)
Projected from a reference pathway through KEGG orthologs, so not all of it need apply to this organism.

[Semi-phosphorylative Entner-Doudoroff pathway, gluconate => glycerate-3P (module M00308, partly present)]
Step 2: 2-Dehydro-3-deoxy-D-gluconate <=> 2-Dehydro-3-deoxy-6-phospho-D-gluconate. ATP + 2-Dehydro-3-deoxy-D-gluconate <=> ADP + 2-Dehydro-3-deoxy-6-phospho-D-gluconate (R01541, EC 2.7.1.45). Catalysed by 2-dehydro-3-deoxygluconokinase: LK06_021135.
Step 3: 2-Dehydro-3-deoxy-6-phospho-D-gluconate <=> D-Glyceraldehyde 3-phosphate + Pyruvate (R05605, EC 4.1.2.14). Catalysed by 2-dehydro-3-deoxyphosphogluconate aldolase / (4S)-4-hydroxy-2-oxoglutarate aldolase: LK06_008405.
Step 4: D-Glyceraldehyde 3-phosphate <=> 3-Phospho-D-glyceroyl phosphate. Reaction R01061 (LK06_006610, LK06_011485, LK06_031000), as in step 6 of module M00001.
Step 5: 3-Phospho-D-glyceroyl phosphate <=> 3-Phospho-D-glycerate. Reaction R01512 (LK06_006605), as in step 7 of module M00001.

[Molybdenum cofactor biosynthesis, GTP => molybdenum cofactor (module M00880, partly present)]
Step 1: GTP <=> (8S)-3',8-Cyclo-7,8-dihydroguanosine 5'-triphosphate. GTP + S-Adenosyl-L-methionine + Reduced acceptor <=> (8S)-3',8-Cyclo-7,8-dihydroguanosine 5'-triphosphate + 5'-Deoxyadenosine + L-Methionine + Acceptor (R09394, EC 4.1.99.22). Catalysed by GTP 3',8-cyclase: LK06_006035.
Step 2: (8S)-3',8-Cyclo-7,8-dihydroguanosine 5'-triphosphate <=> Precursor Z. (8S)-3',8-Cyclo-7,8-dihydroguanosine 5'-triphosphate + H2O <=> Precursor Z + Diphosphate (R11372, EC 4.6.1.17). Catalysed by cyclic pyranopterin monophosphate synthase: LK06_019305.
Step 3: Precursor Z <=> Molybdopterin. Precursor Z + 2 Thiocarboxy-[sulfur-carrier protein] <=> Molybdopterin + 2 Sulfur-carrier protein (R09395, EC 2.8.1.12). Catalysed by molybdopterin synthase catalytic subunit: LK06_022220.
Step 4: Molybdopterin <=> Adenylated molybdopterin. Reaction R09726. No gene is listed for this step.
Step 5: Adenylated molybdopterin <=> Molybdoenzyme molybdenum cofactor. Adenylated molybdopterin + Molybdate <=> Molybdoenzyme molybdenum cofactor + AMP + H2O (R09735, EC 2.10.1.1). Catalysed by molybdopterin molybdotransferase: LK06_015390, LK06_019300.

[Adenine ribonucleotide degradation, AMP => Urate (module M00958, partly present)]
Step 1: AMP <=> IMP. Reaction R00181. No gene is listed for this step.
Step 2: IMP <=> Inosine. IMP + H2O <=> Inosine + Orthophosphate (R01126, EC 3.1.3.5). Catalysed by 5'-nucleotidase: LK06_004915; 5'-nucleotidase: LK06_010980.
Step 3: From the substrate of step 1: AMP <=> Adenosine. AMP + H2O <=> Adenosine + Orthophosphate (R00183, EC 3.1.3.5). Catalysed by 5'-nucleotidase: LK06_004915; 5'-nucleotidase: LK06_010980.
Step 4: Adenosine <=> Inosine. Adenosine + H2O <=> Inosine + Ammonia (R01560, EC 3.5.4.4). Catalysed by adenosine deaminase: LK06_012450, LK06_020670, LK06_030590; purine-nucleoside/S-methyl-5'-thioadenosine phosphorylase / adenosine deaminase: LK06_007270.
Step 5: Inosine <=> Hypoxanthine. Inosine + Orthophosphate <=> Hypoxanthine + alpha-D-Ribose 1-phosphate (R01863, EC 2.4.2.1). Catalysed by purine-nucleoside phosphorylase: LK06_020745; purine-nucleoside/S-methyl-5'-thioadenosine phosphorylase / adenosine deaminase: LK06_007270.
Step 6: Hypoxanthine <=> Xanthine. Reaction R01768 or R01769. No gene is listed for this step.
Step 7: Xanthine <=> Urate. Reaction R02103 or R02107. No gene is listed for this step.

[Ergothioneine biosynthesis, bacteria, histidine => ergothioneine (module M01062, partly present)]
Step 1: L-Glutamate + L-Cysteine <=> gamma-L-Glutamyl-L-cysteine. ATP + L-Glutamate + L-Cysteine <=> ADP + Orthophosphate + gamma-L-Glutamyl-L-cysteine (R00894, EC 6.3.2.2). Catalysed by glutamate---cysteine ligase: LK06_001535; glutamate---cysteine ligase / carboxylate-amine ligase: LK06_030805.
Step 2: New starting compound: L-Histidine <=> Hercynine. L-Histidine + 3 S-Adenosyl-L-methionine + H+ <=> Hercynine + 3 S-Adenosyl-L-homocysteine (R01169, EC 2.1.1.44). Catalysed by L-histidine Nalpha-methyltransferase: LK06_001550.
Step 3: gamma-L-Glutamyl-L-cysteine + Hercynine <=> gamma-L-Glutamyl-S-(hercyn-2-yl)-L-cysteine S-oxide. Hercynine + gamma-L-Glutamyl-L-cysteine + Oxygen <=> gamma-L-Glutamyl-S-(hercyn-2-yl)-L-cysteine S-oxide + H2O (R11013, EC 1.14.99.50). Catalysed by gamma-glutamyl hercynylcysteine S-oxide synthase: LK06_001540.
Step 4: gamma-L-Glutamyl-S-(hercyn-2-yl)-L-cysteine S-oxide <=> S-(Hercyn-2-yl)-L-cysteine S-oxide. gamma-L-Glutamyl-S-(hercyn-2-yl)-L-cysteine S-oxide + H2O <=> S-(Hercyn-2-yl)-L-cysteine S-oxide + L-Glutamate (R11021, EC 3.5.1.118). Catalysed by gamma-glutamyl hercynylcysteine S-oxide hydrolase: LK06_001545.
Step 5: S-(Hercyn-2-yl)-L-cysteine S-oxide <=> Ergothioneine. Reaction R11023. No gene is listed for this step.

[Phenylalanine biosynthesis, chorismate => phenylpyruvate => phenylalanine (module M00024, partly present)]
Step 1: Chorismate <=> Prephenate (R01715, EC 5.4.99.5). Catalysed by chorismate mutase: LK06_006945; chorismate mutase: LK06_020150; chorismate mutase: LK06_005645.
Step 2: Prephenate <=> Phenylpyruvate. Prephenate <=> Phenylpyruvate + H2O + CO2 (R01373, EC 4.2.1.51). Catalysed by prephenate dehydratase: LK06_016185.
Step 3: Phenylpyruvate <=> L-Phenylalanine. L-Phenylalanine + 2-Oxoglutarate <=> Phenylpyruvate + L-Glutamate (R00694, EC 2.6.1.1, 2.6.1.9). Catalysed by aspartate aminotransferase: LK06_012445; histidinol-phosphate aminotransferase: LK06_000020, LK06_006280, LK06_007135, LK06_016070, LK06_026235, LK06_027130, LK06_031995.

[Methionine degradation (module M00035, partly present)]
Step 1: L-Methionine <=> S-Adenosyl-L-methionine. Orthophosphate + Diphosphate + S-Adenosyl-L-methionine <=> ATP + L-Methionine + H2O (R00177, EC 2.5.1.6). Catalysed by S-adenosylmethionine synthetase: LK06_004080.
Step 2: S-Adenosyl-L-methionine <=> S-Adenosyl-L-homocysteine. Reaction R04858. No gene is listed for this step.
Step 3: S-Adenosyl-L-homocysteine <=> L-Homocysteine. S-Adenosyl-L-homocysteine + H2O <=> Adenosine + L-Homocysteine (R00192, EC 3.13.2.1). Catalysed by adenosylhomocysteinase: LK06_011810.
Step 4: L-Serine + L-Homocysteine <=> L-Cystathionine. Reaction R01290 (LK06_019965), as in step 1 of module M00338.

[C1-unit interconversion, prokaryotes (module M00140, partly present)]
Step 1: Tetrahydrofolate <=> 5,10-Methylenetetrahydrofolate. 5,10-Methylenetetrahydrofolate + Glycine + H2O <=> Tetrahydrofolate + L-Serine (R00945, EC 2.1.2.1). Catalysed by glycine hydroxymethyltransferase: LK06_020415, LK06_023180, LK06_023660.
Step 2: 5,10-Methylenetetrahydrofolate <=> 5,10-Methenyltetrahydrofolate. 5,10-Methylenetetrahydrofolate + NADP+ <=> 5,10-Methenyltetrahydrofolate + NADPH (R01220, EC 1.5.1.5). Catalysed by methylenetetrahydrofolate dehydrogenase (NADP+) / methenyltetrahydrofolate cyclohydrolase: LK06_020310.
Step 3: 5,10-Methenyltetrahydrofolate <=> 10-Formyltetrahydrofolate. 5,10-Methenyltetrahydrofolate + H2O <=> 10-Formyltetrahydrofolate + H+ (R01655, EC 3.5.4.9). Catalysed by methylenetetrahydrofolate dehydrogenase (NADP+) / methenyltetrahydrofolate cyclohydrolase: LK06_020310.
Step 4: 10-Formyltetrahydrofolate <=> Tetrahydrofolate. Reaction R00943. No gene is listed for this step.

[Histidine degradation, histidine => N-formiminoglutamate => glutamate (module M00045, partly present)]
Step 1: L-Histidine <=> Urocanate. L-Histidine <=> Urocanate + Ammonia (R01168, EC 4.3.1.3). Catalysed by histidine ammonia-lyase: LK06_020815.
Step 2: Urocanate <=> 4-Imidazolone-5-propanoate. 4-Imidazolone-5-propanoate <=> Urocanate + H2O (R02914, EC 4.2.1.49). Catalysed by urocanate hydratase: LK06_012060.
Step 3: 4-Imidazolone-5-propanoate <=> N-Formimino-L-glutamate. 4-Imidazolone-5-propanoate + H2O <=> N-Formimino-L-glutamate (R02288, EC 3.5.2.7). Catalysed by imidazolonepropionase: LK06_012045.
Step 4: N-Formimino-L-glutamate <=> N-Formyl-L-glutamate. Reaction R02286. No gene is listed for this step.
Step 5: N-Formyl-L-glutamate <=> L-Glutamate. Reaction R00525. No gene is listed for this step.

[Isoleucine biosynthesis, pyruvate => 2-oxobutanoate (module M00535, partly present)]
Step 1: Pyruvate <=> (R)-2-Methylmalate. Reaction R07399. No gene is listed for this step.
Step 2: (R)-2-Methylmalate <=> 2-Methylmaleate. (R)-2-Methylmalate <=> 2-Methylmaleate + H2O (R03896, EC 4.2.1.35). Catalysed by 3-isopropylmalate/(R)-2-methylmalate dehydratase large subunit: LK06_024095; 3-isopropylmalate/(R)-2-methylmalate dehydratase small subunit: LK06_024100.
Step 3: 2-Methylmaleate <=> D-erythro-3-Methylmalate. 2-Methylmaleate + H2O <=> D-erythro-3-Methylmalate (R03898, EC 4.2.1.35). Catalysed by 3-isopropylmalate/(R)-2-methylmalate dehydratase large subunit: LK06_024095; 3-isopropylmalate/(R)-2-methylmalate dehydratase small subunit: LK06_024100.
Step 4: D-erythro-3-Methylmalate <=> 2-Oxobutanoate. 2-Oxobutanoate + CO2 + NADH + H+ <=> D-erythro-3-Methylmalate + NAD+ (R00994, EC 1.1.1.85). Catalysed by 3-isopropylmalate dehydrogenase: LK06_023935.

[Trehalose biosynthesis, D-glucose-1P => trehalose (module M00565, partly present)]
Step 1: D-Glucose 1-phosphate <=> ADP-glucose. Reaction R00948. No gene is listed for this step.
Step 2: ADP-glucose <=> Amylose. Reaction R02421. No gene is listed for this step.
Step 3: Amylose <=> Starch (R02110, EC 2.4.1.18). Catalysed by 1,4-alpha-glucan branching enzyme: LK06_023540, LK06_030810.
Step 4: Starch <=> Maltodextrin. Starch + n H2O <=> (n+1) Maltodextrin (R11261, EC 3.2.1.68). Catalysed by isoamylase: LK06_023605, LK06_026750, LK06_030840.
Step 5: Maltodextrin <=> 1-alpha-D-[(1->4)-alpha-D-Glucosyl](n-1)-alpha-D-glucopyranoside (R01824, EC 5.4.99.15). Catalysed by (1->4)-alpha-D-glucan 1-alpha-D-glucosylmutase: LK06_026745.
Step 6: 1-alpha-D-[(1->4)-alpha-D-Glucosyl](n-1)-alpha-D-glucopyranoside <=> alpha,alpha-Trehalose. Reaction R11256. No gene is listed for this step.

[Thiamine salvage pathway, HMP/HET => TMP (module M00899, partly present)]
Step 1: 5-(2-Hydroxyethyl)-4-methylthiazole <=> 4-Methyl-5-(2-phosphooxyethyl)thiazole. Reaction R04448. No gene is listed for this step.
Step 2: New starting compound: 4-Amino-5-hydroxymethyl-2-methylpyrimidine <=> 4-Amino-2-methyl-5-(phosphooxymethyl)pyrimidine. ATP + 4-Amino-5-hydroxymethyl-2-methylpyrimidine <=> ADP + 4-Amino-2-methyl-5-(phosphooxymethyl)pyrimidine (R03471, EC 2.7.1.49). Catalysed by hydroxymethylpyrimidine/phosphomethylpyrimidine kinase: LK06_024155.
Step 3: 4-Amino-2-methyl-5-(phosphooxymethyl)pyrimidine <=> 4-Amino-5-hydroxymethyl-2-methylpyrimidine diphosphate. Reaction R04509 (LK06_024155), as in step 7 of module M00895.
Step 4: 4-Amino-5-hydroxymethyl-2-methylpyrimidine diphosphate + 4-Methyl-5-(2-phosphooxyethyl)thiazole <=> Thiamin monophosphate. 4-Amino-5-hydroxymethyl-2-methylpyrimidine diphosphate + 4-Methyl-5-(2-phosphooxyethyl)thiazole <=> Diphosphate + Thiamin monophosphate (R03223, EC 2.5.1.3). Catalysed by thiamine-phosphate pyrophosphorylase: LK06_007395.

[Assimilatory nitrate reduction, nitrate => ammonia (module M00531, partly present)]
Step 1: Nitrate <=> Nitrite. Nitrite + Acceptor + H2O <=> Nitrate + Reduced acceptor (R00798, EC 1.7.99.-). Catalysed by assimilatory nitrate reductase electron transfer subunit: LK06_009205; assimilatory nitrate reductase catalytic subunit: LK06_009185.
Step 2: Nitrite <=> Ammonia. Ammonia + 3 NAD+ + 2 H2O <=> Nitrite + 3 NADH + 3 H+ (R00787, EC 1.7.1.15). Catalysed by nitrite reductase (NADH) large subunit: LK06_009210; nitrite reductase (NADH) small subunit: LK06_009215.

[C-1027 beta-amino acid moiety biosynthesis, tyrosine => 3-chloro-4,5-dihydroxy-beta-phenylalanyl-PCP (module M00827, partly present)]
Step 1: L-Tyrosine <=> (S)-beta-Tyrosine. Reaction R11366. No gene is listed for this step.
Step 2: (S)-beta-Tyrosine <=> (S)-beta-Tyrosyl-[pcp]. Reaction R11367. No gene is listed for this step.
Step 3: (S)-beta-Tyrosyl-[pcp] <=> (S)-3-Chloro-beta-tyrosyl-[pcp]. (S)-beta-Tyrosyl-[pcp] + FADH2 + Cl- + Oxygen + H+ <=> (S)-3-Chloro-beta-tyrosyl-[pcp] + FAD + 2 H2O (R11368, EC 1.14.19.-). Catalysed by FAD-dependent halogenase: LK06_002690; flavin reductase: LK06_002495.
Step 4: (S)-3-Chloro-beta-tyrosyl-[pcp] <=> (S)-3-Chloro-4,5-dihydroxy-beta-phenylalanyl-[pcp]. (S)-3-Chloro-beta-tyrosyl-[pcp] + FADH2 + Oxygen <=> (S)-3-Chloro-4,5-dihydroxy-beta-phenylalanyl-[pcp] + FAD + H2O (R10731, EC 1.14.14.15). Catalysed by two-component FAD-dependent monooxygenase: LK06_002795.

[Glycogen degradation, glycogen => glucose-6P (module M00855, partly present)]
Step 1: Starch <=> D-Glucose 1-phosphate. Starch + Orthophosphate <=> Amylose + D-Glucose 1-phosphate (R02111, EC 2.4.1.1). Catalysed by glycogen phosphorylase: LK06_023560; 4-alpha-glucanotransferase: LK06_010035.
Step 2: D-Glucose 1-phosphate <=> D-Glucose 6-phosphate (R08639, EC 5.4.2.2). Catalysed by phosphoglucomutase: LK06_031030.

[Guanine ribonucleotide degradation, GMP => Urate (module M00959, partly present)]
Step 1: GMP <=> Guanosine. GMP + H2O <=> Guanosine + Orthophosphate (R01227, EC 3.1.3.5). Catalysed by 5'-nucleotidase: LK06_004915; 5'-nucleotidase: LK06_010980.
Step 2: Guanosine <=> Guanine. Guanosine + Orthophosphate <=> Guanine + alpha-D-Ribose 1-phosphate (R02147, EC 2.4.2.1). Catalysed by purine-nucleoside phosphorylase: LK06_020745; purine-nucleoside/S-methyl-5'-thioadenosine phosphorylase / adenosine deaminase: LK06_007270.
Step 3: Guanine <=> Xanthine. Reaction R01676. No gene is listed for this step.
Step 4: Xanthine <=> Urate. Reaction R02103 or R02107. No gene is listed for this step.

[Grixazone biosynthesis, aspartate 4-semialdehyde => grixazone B (module M00905, partly present)]
Step 1: L-Aspartate 4-semialdehyde <=> 2-Amino-4,5-dihydroxy-6-oxo-7-(phosphooxy)heptanoate. 2-Amino-4,5-dihydroxy-6-oxo-7-(phosphooxy)heptanoate <=> Glycerone phosphate + L-Aspartate 4-semialdehyde (R10673, EC 4.1.2.56). Catalysed by 2-amino-4,5-dihydroxy-6-oxo-7-(phosphooxy)heptanoate synthase: LK06_031745.
Step 2: 2-Amino-4,5-dihydroxy-6-oxo-7-(phosphooxy)heptanoate <=> 3-Amino-4-hydroxybenzoate. 2-Amino-4,5-dihydroxy-6-oxo-7-(phosphooxy)heptanoate <=> 3-Amino-4-hydroxybenzoate + Orthophosphate + 2 H2O (R10469, EC 4.1.99.20). Catalysed by 3-amino-4-hydroxybenzoic acid synthase: LK06_031740.
Step 3: 3-Amino-4-hydroxybenzoate <=> Grixazone B. Reaction R10720. No gene is listed for this step.

[Zeaxanthin biosynthesis, lycopene => beta-carotene => zeaxanthin (module M01045, partly present)]
Step 1: Lycopene <=> gamma-Carotene (R05341, EC 5.5.1.19). Catalysed by lycopene beta-cyclase: LK06_001915.
Step 2: gamma-Carotene <=> beta-Carotene (R03824, EC 5.5.1.19). Catalysed by lycopene beta-cyclase: LK06_001915.
Step 3: beta-Carotene => beta-Cryptoxanthin. Reaction R07558. No gene is listed for this step.
Step 4: beta-Cryptoxanthin => Zeaxanthin. Reaction R07559. No gene is listed for this step.

[Further reactions]
Acetoacetyl-[acp] <=> (3R)-3-Hydroxybutanoyl-[acyl-carrier protein]. (3R)-3-Hydroxybutanoyl-[acyl-carrier protein] + NADP+ <=> Acetoacetyl-[acp] + NADPH + H+ (R04533, EC 1.1.1.100). Catalysed by 3-oxoacyl-[acyl-carrier protein] reductase: LK06_003150, LK06_005970, LK06_006125, LK06_007000, LK06_012790, LK06_014830, LK06_024935, LK06_027570.
(3R)-3-Hydroxybutanoyl-[acyl-carrier protein] <=> But-2-enoyl-[acyl-carrier protein]. (3R)-3-Hydroxybutanoyl-[acyl-carrier protein] <=> But-2-enoyl-[acyl-carrier protein] + H2O (R04428, EC 4.2.1.59). Catalysed by 3-hydroxyacyl-[acyl-carrier-protein] dehydratase: LK06_012800.
Butyryl-[acp] + Malonyl-[acyl-carrier protein] <=> 3-Oxohexanoyl-[acp]. Butyryl-[acp] + Malonyl-[acyl-carrier protein] <=> 3-Oxohexanoyl-[acp] + CO2 + Acyl-carrier protein (R04952, EC 2.3.1.179). Catalysed by 3-oxoacyl-[acyl-carrier-protein] synthase II: LK06_008850, LK06_012815, LK06_031610, LK06_031625.
3-Oxohexanoyl-[acp] <=> (3R)-3-Hydroxyhexanoyl-[acyl-carrier protein]. (3R)-3-Hydroxyhexanoyl-[acyl-carrier protein] + NADP+ <=> 3-Oxohexanoyl-[acp] + NADPH + H+ (R04953, EC 1.1.1.100). Catalysed by 3-oxoacyl-[acyl-carrier protein] reductase: LK06_003150, LK06_005970, LK06_006125, LK06_007000, LK06_012790, LK06_014830, LK06_024935, LK06_027570.
(3R)-3-Hydroxyhexanoyl-[acyl-carrier protein] <=> trans-Hex-2-enoyl-[acp]. (3R)-3-Hydroxyhexanoyl-[acyl-carrier protein] <=> trans-Hex-2-enoyl-[acp] + H2O (R04954, EC 4.2.1.59). Catalysed by 3-hydroxyacyl-[acyl-carrier-protein] dehydratase: LK06_012800.
Hexanoyl-[acp] + Malonyl-[acyl-carrier protein] <=> 3-Oxooctanoyl-[acp]. Hexanoyl-[acp] + Malonyl-[acyl-carrier protein] <=> 3-Oxooctanoyl-[acp] + CO2 + Acyl-carrier protein (R04957, EC 2.3.1.179). Catalysed by 3-oxoacyl-[acyl-carrier-protein] synthase II: LK06_008850, LK06_012815, LK06_031610, LK06_031625.
3-Oxooctanoyl-[acp] <=> (3R)-3-Hydroxyoctanoyl-[acyl-carrier protein]. (3R)-3-Hydroxyoctanoyl-[acyl-carrier protein] + NADP+ <=> 3-Oxooctanoyl-[acp] + NADPH + H+ (R04536, EC 1.1.1.100). Catalysed by 3-oxoacyl-[acyl-carrier protein] reductase: LK06_003150, LK06_005970, LK06_006125, LK06_007000, LK06_012790, LK06_014830, LK06_024935, LK06_027570.
(3R)-3-Hydroxyoctanoyl-[acyl-carrier protein] <=> trans-Oct-2-enoyl-[acp]. (3R)-3-Hydroxyoctanoyl-[acyl-carrier protein] <=> trans-Oct-2-enoyl-[acp] + H2O (R04537, EC 4.2.1.59). Catalysed by 3-hydroxyacyl-[acyl-carrier-protein] dehydratase: LK06_012800.
Octanoyl-[acp] + Malonyl-[acyl-carrier protein] <=> 3-Oxodecanoyl-[acp]. Octanoyl-[acp] + Malonyl-[acyl-carrier protein] <=> 3-Oxodecanoyl-[acp] + CO2 + Acyl-carrier protein (R04960, EC 2.3.1.179). Catalysed by 3-oxoacyl-[acyl-carrier-protein] synthase II: LK06_008850, LK06_012815, LK06_031610, LK06_031625.
3-Oxodecanoyl-[acp] <=> (3R)-3-Hydroxydecanoyl-[acyl-carrier protein]. (3R)-3-Hydroxydecanoyl-[acyl-carrier protein] + NADP+ <=> 3-Oxodecanoyl-[acp] + NADPH (R04534, EC 1.1.1.100). Catalysed by 3-oxoacyl-[acyl-carrier protein] reductase: LK06_003150, LK06_005970, LK06_006125, LK06_007000, LK06_012790, LK06_014830, LK06_024935, LK06_027570.
(3R)-3-Hydroxydecanoyl-[acyl-carrier protein] <=> trans-Dec-2-enoyl-[acp]. (3R)-3-Hydroxydecanoyl-[acyl-carrier protein] <=> trans-Dec-2-enoyl-[acp] + H2O (R04535, EC 4.2.1.59). Catalysed by 3-hydroxyacyl-[acyl-carrier-protein] dehydratase: LK06_012800.
Decanoyl-[acp] + Malonyl-[acyl-carrier protein] <=> 3-Oxododecanoyl-[acp]. Decanoyl-[acp] + Malonyl-[acyl-carrier protein] <=> 3-Oxododecanoyl-[acp] + CO2 + Acyl-carrier protein (R04963, EC 2.3.1.179). Catalysed by 3-oxoacyl-[acyl-carrier-protein] synthase II: LK06_008850, LK06_012815, LK06_031610, LK06_031625.
3-Oxododecanoyl-[acp] <=> (3R)-3-Hydroxydodecanoyl-[acyl-carrier protein]. (3R)-3-Hydroxydodecanoyl-[acyl-carrier protein] + NADP+ <=> 3-Oxododecanoyl-[acp] + NADPH + H+ (R04964, EC 1.1.1.100). Catalysed by 3-oxoacyl-[acyl-carrier protein] reductase: LK06_003150, LK06_005970, LK06_006125, LK06_007000, LK06_012790, LK06_014830, LK06_024935, LK06_027570.
(3R)-3-Hydroxydodecanoyl-[acyl-carrier protein] <=> trans-Dodec-2-enoyl-[acp]. (3R)-3-Hydroxydodecanoyl-[acyl-carrier protein] <=> trans-Dodec-2-enoyl-[acp] + H2O (R04965, EC 4.2.1.59). Catalysed by 3-hydroxyacyl-[acyl-carrier-protein] dehydratase: LK06_012800.
Dodecanoyl-[acyl-carrier protein] + Malonyl-[acyl-carrier protein] <=> 3-Oxotetradecanoyl-[acp]. Dodecanoyl-[acyl-carrier protein] + Malonyl-[acyl-carrier protein] <=> 3-Oxotetradecanoyl-[acp] + CO2 + Acyl-carrier protein (R04726, EC 2.3.1.179). Catalysed by 3-oxoacyl-[acyl-carrier-protein] synthase II: LK06_008850, LK06_012815, LK06_031610, LK06_031625.
3-Oxotetradecanoyl-[acp] <=> (3R)-3-Hydroxytetradecanoyl-[acyl-carrier protein]. (3R)-3-Hydroxytetradecanoyl-[acyl-carrier protein] + NADP+ <=> 3-Oxotetradecanoyl-[acp] + NADPH + H+ (R04566, EC 1.1.1.100). Catalysed by 3-oxoacyl-[acyl-carrier protein] reductase: LK06_003150, LK06_005970, LK06_006125, LK06_007000, LK06_012790, LK06_014830, LK06_024935, LK06_027570.
(3R)-3-Hydroxytetradecanoyl-[acyl-carrier protein] <=> trans-Tetradec-2-enoyl-[acp]. (3R)-3-Hydroxytetradecanoyl-[acyl-carrier protein] <=> trans-Tetradec-2-enoyl-[acp] + H2O (R04568, EC 4.2.1.59). Catalysed by 3-hydroxyacyl-[acyl-carrier-protein] dehydratase: LK06_012800.
Tetradecanoyl-[acp] + Malonyl-[acyl-carrier protein] <=> 3-Oxohexadecanoyl-[acp]. Tetradecanoyl-[acp] + Malonyl-[acyl-carrier protein] <=> 3-Oxohexadecanoyl-[acp] + CO2 + Acyl-carrier protein (R04968, EC 2.3.1.179). Catalysed by 3-oxoacyl-[acyl-carrier-protein] synthase II: LK06_008850, LK06_012815, LK06_031610, LK06_031625.
3-Oxohexadecanoyl-[acp] <=> (3R)-3-Hydroxypalmitoyl-[acyl-carrier protein]. (3R)-3-Hydroxypalmitoyl-[acyl-carrier protein] + NADP+ <=> 3-Oxohexadecanoyl-[acp] + NADPH + H+ (R04543, EC 1.1.1.100). Catalysed by 3-oxoacyl-[acyl-carrier protein] reductase: LK06_003150, LK06_005970, LK06_006125, LK06_007000, LK06_012790, LK06_014830, LK06_024935, LK06_027570.
(3R)-3-Hydroxypalmitoyl-[acyl-carrier protein] <=> trans-Hexadec-2-enoyl-[acp]. (3R)-3-Hydroxypalmitoyl-[acyl-carrier protein] <=> trans-Hexadec-2-enoyl-[acp] + H2O (R04544, EC 4.2.1.59). Catalysed by 3-hydroxyacyl-[acyl-carrier-protein] dehydratase: LK06_012800.
3-Oxopropanoate <=> 3-Hydroxypropanoate. 3-Hydroxypropanoate + NADP+ <=> 3-Oxopropanoate + NADPH + H+ (R09289, EC 1.1.1.-). Catalysed by 3-hydroxypropanoate dehydrogenase: LK06_021425.
3-Hydroxypropionyl-CoA <=> Propenoyl-CoA. 3-Hydroxypropionyl-CoA <=> Propenoyl-CoA + H2O (R03045, EC 4.2.1.17). Catalysed by enoyl-CoA hydratase: LK06_023620; 3-hydroxyacyl-CoA dehydrogenase / enoyl-CoA hydratase / 3-hydroxybutyryl-CoA epimerase: LK06_028495.
Long-chain trans-2-enoyl-[acyl-carrier protein] => Long-chain acyl-[acyl-carrier protein]. Long-chain acyl-[acyl-carrier protein] + NAD+ <=> Long-chain trans-2-enoyl-[acyl-carrier protein] + NADH + H+ (R13261, EC 1.3.1.118). Catalysed by meromycolic acid enoyl-[acyl-carrier protein] reductase: LK06_005965.
Very-long-chain trans-2-enoyl-[acyl-carrier protein] => Very-long-chain acyl-[acyl-carrier protein]. Very-long-chain acyl-[acyl-carrier protein] + NAD+ <=> Very-long-chain trans-2-enoyl-[acyl-carrier protein] + NADH + H+ (R13265, EC 1.3.1.118). Catalysed by meromycolic acid enoyl-[acyl-carrier protein] reductase: LK06_005965.
Ultra-long-chain mono-unsaturated trans-2-enoyl-[acyl-carrier protein] <=> Ultra-long-chain mono-unsaturated acyl-[acyl-carrier protein]. Ultra-long-chain mono-unsaturated acyl-[acyl-carrier protein] + NAD+ <=> Ultra-long-chain mono-unsaturated trans-2-enoyl-[acyl-carrier protein] + NADH + H+ (R13269, EC 1.3.1.118). Catalysed by meromycolic acid enoyl-[acyl-carrier protein] reductase: LK06_005965.
Ultra-long-chain di-unsaturated trans-2-enoyl-[acyl-carrier protein] <=> Ultra-long-chain di-unsaturated acyl-[acyl-carrier protein]. Ultra-long-chain di-unsaturated acyl-[acyl-carrier protein] + NAD+ <=> Ultra-long-chain di-unsaturated trans-2-enoyl-[acyl-carrier protein] + NADH + H+ (R13273, EC 1.3.1.118). Catalysed by meromycolic acid enoyl-[acyl-carrier protein] reductase: LK06_005965.
2-Hydroxymuconate <=> gamma-Oxalocrotonate (R03966, EC 5.3.2.6). Catalysed by 4-oxalocrotonate tautomerase: LK06_019160, LK06_026170, LK06_027045, LK06_027580.
4-Hydroxy-2-oxopentanoate <=> Pyruvate + Acetaldehyde. Acetaldehyde + Pyruvate <=> 4-Hydroxy-2-oxopentanoate (R00750, EC 4.1.3.39). Catalysed by 4-hydroxy 2-oxovalerate aldolase: LK06_002775, LK06_031945.
Acetaldehyde <=> Acetyl-CoA. Acetaldehyde + CoA + NAD+ <=> Acetyl-CoA + NADH + H+ (R00228, EC 1.2.1.10). Catalysed by acetaldehyde dehydrogenase / alcohol dehydrogenase: LK06_029180; acetaldehyde dehydrogenase: LK06_002780.
2-Hydroxy-5-methyl-cis,cis-muconate <=> 2-Oxo-5-methyl-cis-muconate (R05389, EC 5.3.2.6). Catalysed by 4-oxalocrotonate tautomerase: LK06_019160, LK06_026170, LK06_027045, LK06_027580.
OPC8-CoA <=> trans-2-Enoyl-OPC8-CoA. OPC8-CoA + FAD <=> trans-2-Enoyl-OPC8-CoA + FADH2 (R07888, EC 1.3.3.6). Catalysed by acyl-CoA oxidase: LK06_031425.
3-Oxo-OPC8-CoA <=> OPC6-CoA. OPC6-CoA + Acetyl-CoA <=> CoA + 3-Oxo-OPC8-CoA (R07891, EC 2.3.1.16). Catalysed by acetyl-CoA acyltransferase: LK06_008455, LK06_026475.
OPC6-CoA <=> trans-2-Enoyl-OPC6-CoA. OPC6-CoA + FAD <=> trans-2-Enoyl-OPC6-CoA + FADH2 (R07892, EC 1.3.3.6). Catalysed by acyl-CoA oxidase: LK06_031425.
3-Oxo-OPC6-CoA <=> OPC4-CoA. OPC4-CoA + Acetyl-CoA <=> CoA + 3-Oxo-OPC6-CoA (R07895, EC 2.3.1.16). Catalysed by acetyl-CoA acyltransferase: LK06_008455, LK06_026475.
OPC4-CoA <=> trans-2-Enoyl-OPC4-CoA. OPC4-CoA + FAD <=> trans-2-Enoyl-OPC4-CoA + FADH2 (R07896, EC 1.3.3.6). Catalysed by acyl-CoA oxidase: LK06_031425.
3-Oxo-OPC4-CoA <=> (+)-7-Isojasmonic acid CoA. (+)-7-Isojasmonic acid CoA + Acetyl-CoA <=> CoA + 3-Oxo-OPC4-CoA (R07899, EC 2.3.1.16). Catalysed by acetyl-CoA acyltransferase: LK06_008455, LK06_026475.
Crotonoyl-CoA <=> (2S)-Ethylmalonyl-CoA. (2S)-Ethylmalonyl-CoA + NADP+ <=> Crotonoyl-CoA + CO2 + NADPH + H+ (R09291, EC 1.3.1.85). Catalysed by crotonyl-CoA carboxylase/reductase: LK06_031365.
(2S)-Ethylmalonyl-CoA <=> (2R)-Ethylmalonyl-CoA (R09979, EC 5.1.99.1). Catalysed by methylmalonyl-CoA/ethylmalonyl-CoA epimerase: LK06_023350.
(2R)-Ethylmalonyl-CoA <=> (2S)-Methylsuccinyl-CoA (R09292, EC 5.4.99.63). Catalysed by ethylmalonyl-CoA mutase: LK06_027855.
2-Oxoglutarate <=> L-Glutamate. L-Glutamate + NADP+ + H2O <=> 2-Oxoglutarate + Ammonia + NADPH + H+ (R00248, EC 1.4.1.13). Catalysed by glutamate synthase (NADPH) large chain: LK06_007025; glutamate synthase (NADPH) small chain: gltD (LK06_006755), gltD (LK06_007020).
L-Glutamate <=> L-threo-3-Methylaspartate. L-threo-3-Methylaspartate <=> L-Glutamate (R00262, EC 5.4.99.1). Catalysed by methylaspartate mutase sigma subunit: LK06_031960.
D-Erythrose 4-phosphate + Glycerone phosphate <=> Sedoheptulose 1,7-bisphosphate. Sedoheptulose 1,7-bisphosphate <=> Glycerone phosphate + D-Erythrose 4-phosphate (R01829, EC 4.1.2.13). Catalysed by fructose-bisphosphate aldolase, class II: LK06_014575, LK06_029880.
S-Adenosylmethioninamine <=> 5'-Methylthioadenosine. S-Adenosylmethioninamine + Putrescine <=> 5'-Methylthioadenosine + Spermidine (R01920, EC 2.5.1.16). Catalysed by spermidine synthase: LK06_014595.
5'-Methylthioadenosine <=> S-Methyl-5-thio-D-ribose 1-phosphate. 5'-Methylthioadenosine + Orthophosphate <=> Adenine + S-Methyl-5-thio-D-ribose 1-phosphate (R01402, EC 2.4.2.28). Catalysed by 5'-methylthioadenosine phosphorylase: LK06_019265; purine-nucleoside/S-methyl-5'-thioadenosine phosphorylase / adenosine deaminase: LK06_007270.
S-Methyl-5-thio-D-ribose 1-phosphate <=> S-Methyl-5-thio-D-ribulose 1-phosphate (R04420, EC 5.3.1.23). Catalysed by methylthioribose-1-phosphate isomerase: LK06_011745.
trans-Anhydromevalonate 5-phosphate <=> Isopentenyl phosphate. trans-Anhydromevalonate 5-phosphate <=> Isopentenyl phosphate + CO2 (R12895, EC 4.1.1.126). Catalysed by flavin prenyltransferase: LK06_013030.
Chorismate <=> 2-Amino-2-deoxyisochorismate. 2-Amino-2-deoxyisochorismate + L-Glutamate <=> Chorismate + L-Glutamine (R08956, EC 2.6.1.86). Catalysed by 2-amino-4-deoxychorismate synthase: LK06_007460, LK06_026285.
2-Amino-2-deoxyisochorismate <=> (5S,6S)-6-Amino-5-hydroxycyclohexa-1,3-diene-1-carboxylate. 2-Amino-2-deoxyisochorismate + H2O <=> (5S,6S)-6-Amino-5-hydroxycyclohexa-1,3-diene-1-carboxylate + Pyruvate (R11463, EC 3.3.2.15). Catalysed by trans-2,3-dihydro-3-hydroxyanthranilic acid synthase: LK06_026280.
Dolichyl phosphate D-mannose + [Protein]-L-serine <=> (Man)1 (Ser/Thr)1. Dolichyl phosphate D-mannose + [Protein]-L-serine <=> Dolichyl phosphate + G13027 (R07620, EC 2.4.1.109). Catalysed by dolichyl-phosphate-mannose-protein mannosyltransferase: LK06_019610.
L-2-Aminoadipate <=> 2-Oxoadipate. L-2-Aminoadipate + 2-Oxoglutarate <=> 2-Oxoadipate + L-Glutamate (R01939, EC 2.6.1.39). Catalysed by 2-aminoadipate transaminase: LK06_012770.
D-Glycerate <=> 2-Phospho-D-glycerate. D-Glycerate + ATP <=> 2-Phospho-D-glycerate + ADP (R08572, EC 2.7.1.165). Catalysed by glycerate 2-kinase: LK06_027825.
Pretetramid <=> 6-Methylpretetramide. S-Adenosyl-L-methionine + Pretetramid <=> S-Adenosyl-L-homocysteine + 6-Methylpretetramide (R09189, EC 2.1.1.-). Catalysed by C-methyltransferase: LK06_007875.
2-Phosphoglycolate <=> Glycolate. 2-Phosphoglycolate + H2O <=> Glycolate + Orthophosphate (R01334, EC 3.1.3.18). Catalysed by phosphoglycolate phosphatase: LK06_018380.
Glycolate + Oxygen <=> Glyoxylate + Hydrogen peroxide (R00475, EC 1.1.3.15). Catalysed by glycolate dehydrogenase FAD-linked subunit: LK06_002730, LK06_011260.
Glyoxylate + L-Glutamate <=> 2-Oxoglutarate + Glycine. Glycine + 2-Oxoglutarate <=> Glyoxylate + L-Glutamate (R00372, EC 2.6.1.-). Catalysed by 2-aminoadipate transaminase: LK06_012770.
Glyoxylate <=> Glycine. L-Alanine + Glyoxylate <=> Pyruvate + Glycine (R00369, EC 2.6.1.-). Catalysed by 2-aminoadipate transaminase: LK06_012770.
D-Ribulose 1-phosphate <=> Glycerone phosphate. D-Ribulose 1-phosphate <=> Glycerone phosphate + Glycolaldehyde (R12696, EC 4.1.2.17). Catalysed by L-fuculose-phosphate aldolase: LK06_006195.
Demethylmenaquinol <=> Menaquinol. Demethylmenaquinol + S-Adenosyl-L-methionine <=> Menaquinol + S-Adenosyl-L-homocysteine (R09736, EC 2.1.1.163). Catalysed by demethylmenaquinone methyltransferase / 2-methoxy-6-polyprenyl-1,4-benzoquinol methylase: LK06_012950.
4-Hydroxybenzoate + all-trans-Polyprenyl diphosphate <=> 4-Hydroxy-3-polyprenylbenzoate. all-trans-Polyprenyl diphosphate + 4-Hydroxybenzoate <=> 4-Hydroxy-3-polyprenylbenzoate + Diphosphate (R05000, EC 2.5.1.39). Catalysed by 4-hydroxybenzoate polyprenyltransferase: ubiA (LK06_013035).
4-Hydroxy-3-polyprenylbenzoate <=> 2-Polyprenylphenol. 2-Polyprenylphenol + CO2 <=> 4-Hydroxy-3-polyprenylbenzoate (R04985, EC 4.1.1.98). Catalysed by 4-hydroxy-3-polyprenylbenzoate decarboxylase: LK06_013040; flavin prenyltransferase: LK06_013030.
